Cholesterol metabolism in Campylobacter jejuni str NCCP No 15742
Subsystem of AGORA2 Campylobacter jejuni str NCCP No 15742, a genome-scale metabolic model of Campylobacter jejuni str NCCP No 15742, version 2.01. It holds 4 reactions and 3 genes.

1. Dimethylallyltranstransferase, EC 2.5.1.1
   Dimethylallyl diphosphate + Isopentenyl diphosphate -> Geranyl diphosphate + Diphosphate  (cytosol)
   Genes: unknown genes and H463_RS0107935

2. Geranyltranstransferase, EC 2.5.1.10
   Geranyl diphosphate + Isopentenyl diphosphate -> Farnesyl diphosphate + Diphosphate  (cytosol)
   Genes: unknown genes and H463_RS0107935) or H463_RS0107935

3. Farnesyltranstransferase (Trans, Trans, Cis-Geranylgeranyl Diphosphate-Generating), EC 2.5.1.-
   Farnesyl diphosphate + Isopentenyl diphosphate -> Diphosphate + trans,trans,cis-Geranylgeranyl diphosphate  (cytosol)
   Genes: H463_RS0104050

4. Squalene epoxidase (nad[c])
   H+ + NADH + O2 + squalene -> (S)-2,3-epoxysqualene + H2O + NAD+  (cytosol)
   Genes: WP_020246832.1

Genes: H463_RS0107935, H463_RS0104050, WP_020246832.1